One subsystem of KBase model GCF_000007385.1, a genome-scale metabolic model of Xanthomonas oryzae pv. oryzae KACC 10331: 10 reactions and 13 genes.
The model file names no subsystems; reactions are grouped by the subsystem or pathway that their identifiers have in BiGG, VMH, KEGG or MetaCyc, so a group may be only a fragment of its pathway.

- (R)-3-Hydroxybutanoyl-CoA <=> H2O + Crotonyl-CoA in the cytosol. (3R)-3-Hydroxybutanoyl-CoA hydro-lyase (EC 4.2.1.55), encoded by XOO_RS12065.
- NADP + (R)-3-Hydroxybutanoyl-CoA <=> NADPH + H+ + Acetoacetyl-CoA in the cytosol. (R)-3-Hydroxybutanoyl-CoA:NADP+ oxidoreductase (EC 1.1.1.36), encoded by XOO_RS13430 and XOO_RS05320.
- 2 H2O2 => 2 H2O + O2 in the cytosol. hydrogen-peroxide:hydrogen-peroxide oxidoreductase (EC 1.11.1.21, 1.11.1.6), encoded by XOO_RS02125 and XOO_RS01955 and XOO_RS16870.
- H2O + 10-Formyltetrahydrofolate => Formate + H+ + Tetrahydrofolate in the cytosol. 10-Formyltetrahydrofolate amidohydrolase (EC 3.5.1.10), encoded by XOO_RS21480.
- NAD + Formate => NADH + CO2 in the cytosol. Formate:NAD+ oxidoreductase (EC 1.17.1.9, 1.2.1.2), encoded by XOO_RS13735 or XOO_RS13740.
- H2O + 2-Phosphoglycolate => Phosphate + Glycolate in the cytosol. 2-Phosphoglycolate phosphohydrolase (EC 3.1.3.18), encoded by XOO_RS03700 and XOO_RS16835.
- NADP + Glycolate <=> NADPH + Glyoxalate + H+ in the cytosol. Glycolate:NADP+ oxidoreductase (EC 1.1.1.26, 1.1.1.79), encoded by XOO_RS16130.
- NAD + Glycolate <=> NADH + Glyoxalate + H+ in the cytosol. Glycolate:NAD+ oxidoreductase (EC 1.1.1.26, 1.1.1.29, 1.1.99.14), encoded by XOO_RS16130.
- H2O + NAD + Glyoxalate <=> NADH + 2 H+ + Oxalate in the cytosol. aldehyde dehydrogenase (glyoxylate, NAD), encoded by XOO_RS18460.
- H2O + NAD + Glycolaldehyde => NADH + 2 H+ + Glycolate in the cytosol. glycolaldehyde:NAD+ oxidoreductase (EC 1.2.1.21), no gene assigned.

Genes: XOO_RS12065, XOO_RS16130, XOO_RS13430, XOO_RS05320, XOO_RS18460, XOO_RS02125, XOO_RS01955, XOO_RS16870, XOO_RS21480, XOO_RS13735, XOO_RS13740, XOO_RS03700, XOO_RS16835

Subsystem: Glyoxylate and dicarboxylate metabolism